Cell Envelope Biosynthesis in an organism or community that the file does not name
Subsystem of test (bgruening/galaxytools), a genome-scale metabolic model of an organism or community that the file does not name. It holds 5 reactions.
The model file names no subsystems; reactions are grouped by the subsystem or pathway that their identifiers have in BiGG, VMH, KEGG or MetaCyc, so a group may be only a fragment of its pathway.

- H2O + Undecaprenyl diphosphate => H+ + Phosphate + Undecaprenyl phosphate in the cytosol. Undecaprenyl-diphosphatase, no gene assigned.
- Undecaprenyl phosphate + UDP-N-acetylmuramoyl-L-alanyl-D-glutamyl-meso-2,6-diaminopimeloyl-D-alanyl-D-alanine => Undecaprenyl-diphospho-N-acetylmuramoyl-L-alanyl-D-glutamyl-meso-2,6-diaminopimeloyl-D-alanyl-D-alanine + UMP in the cytosol. Phospho-N-acetylmuramoyl-pentapeptide-transferase (meso-2,6-diaminopimelate) (EC 2.7.8.13), no gene assigned.
- UDP-N-acetyl-D-glucosamine + Undecaprenyl-diphospho-N-acetylmuramoyl-L-alanyl-D-glutamyl-meso-2,6-diaminopimeloyl-D-alanyl-D-alanine => H+ + Undecaprenyl-diphospho-N-acetylmuramoyl-(N-acetylglucosamine)-L-ala-D-glu-meso-2,6-diaminopimeloyl-D-ala-D-ala + UDP in the cytosol. UDP-N-acetylglucosamine-N-acetylmuramyl-(pentapeptide)pyrophosphoryl-undecaprenol N-acetylglucosamine transferase (EC 2.4.1.227), no gene assigned.
- D-Alanyl-D-alanine + ATP + UDP-N-acetylmuramoyl-L-alanyl-D-gamma-glutamyl-meso-2,6-diaminopimelate => ADP + H+ + Phosphate + UDP-N-acetylmuramoyl-L-alanyl-D-glutamyl-meso-2,6-diaminopimeloyl-D-alanyl-D-alanine in the cytosol. UDP-N-acetylmuramoyl-L-alanyl-D-glutamyl-meso-2,6-diaminopimeloyl-D-alanyl-D-alanine synthetase (EC 6.3.2.10), no gene assigned.
Boundary reactions, extracellular space, leaves the system: Undecaprenyl phosphate.